Biotin metabolism in Psychromonas ingrahamii (strain 37)
Subsystem of Path2Models BMID000000141909, a genome-scale metabolic model of Psychromonas ingrahamii (strain 37). It holds 16 reactions and 16 genes.
The model assigns no subsystems; reactions are grouped by the KEGG pathway of their KEGG reaction, so a group may be only a fragment of its pathway. Arrows are two-way because the pipeline did not curate directions.

1. Biotinyl-5'-AMP:apo-[carboxylase] ligase (AMP-forming), EC 6.3.4.10, 6.3.4.11, 6.3.4.15, 6.3.4.9
   H(+) + AMP + Holo-[carboxylase] <=> biotinyl-5'-AMP + Apo-[carboxylase]  (intracellular)
   Genes: Ping_0219
   KEGG R05145

2. biotin:CoA ligase (AMP-forming), EC 6.2.1.11, 6.3.4.10, 6.3.4.11, 6.3.4.15, 6.3.4.9
   H(+) + ATP + biotin <=> diphosphate(3-) + biotinyl-5'-AMP  (intracellular)
   Genes: Ping_0219
   KEGG R01074

3. 6-Carboxyhyxanoate:CoA ligase (AMP-forming), EC 6.2.1.14
   diphosphate(3-) + AMP + pimeloyl-CoA(5-) <=> CoA + pimelate(2-) + ATP  (intracellular)
   Genes: MetaCyc_GJBJ_2577_MONOMER
   KEGG R03209

4. 7,8-Diaminononanoate:carbon-dioxide cyclo-ligase, EC 6.3.3.3
   3 H(+) + dethiobiotin(1-) + ADP + phosphate <=> 7,8-diaminononanoate cation + CO(2) + ATP  (intracellular)
   Genes: Ping_1921 or MetaCyc_GJBJ_2006_MONOMER
   KEGG R03182

5. 6-Carboxyhexanoyl-CoA:L-alanine C-carboxyhexanoyltransferase (decarboxylating), EC 2.3.1.47
   H(+) + L-alanine zwitterion + pimeloyl-CoA(5-) <=> 8-amino-7-oxononanoic acid zwitterion + CoA + CO(2)  (intracellular)
   Genes: Ping_1923 or MetaCyc_GJBJ_2008_MONOMER
   KEGG R03210

6. S-Adenosyl-L-methionine:8-amino-7-oxononanoate aminotransferase, EC 2.6.1.62
   8-amino-7-oxononanoic acid zwitterion + S-adenosyl-L-methionine <=> 7,8-diaminononanoate cation + S-adenosyl-4-methylthio-2-oxobutanoate  (intracellular)
   Genes: Ping_1925 or MetaCyc_GJBJ_56_MONOMER or MetaCyc_GJBJ_2010_MONOMER
   KEGG R03231

7. RXN-11484.c, EC 2.3.1.47
   8-amino-7-oxononanoic acid zwitterion + CO(2) + holo-[acyl-carrier protein] <=> Pimelyl-[acyl-carrier protein] + L-alanine zwitterion  (intracellular)
   Genes: Ping_1923
   KEGG R10124

8. pimelyl-[acyl-carrier protein] methyl ester hydrolase, EC 3.1.1.85
   Pimelyl-[acyl-carrier protein] + methanol <=> Pimelyl-[acyl-carrier protein] methyl ester + H2O  (intracellular)
   Genes: Ping_3200
   KEGG R09725

9. glutaryl-[acp]-methyl-ester:malonyl-[acyl-carrier protein] C-acyltransferase (decarboxylating), EC 2.3.1.179, 2.3.1.41
   CO(2) + holo-[acyl-carrier protein] + 3-Ketopimeloyl-[acp] methyl ester <=> carboxyacetyl-[acyl-carrier protein] + Glutaryl-[acp] methyl ester  (intracellular)
   Genes: Ping_1995 or Ping_1091
   KEGG R10119

10. S-adenosyl-L-methionine:malonyl-CoA O-methyltransferase, EC 2.1.1.197
   H(+) + S-adenosyl-L-homocysteine + Malonyl-[acp] methyl ester <=> S-adenosyl-L-methionine + carboxyacetyl-[acyl-carrier protein]  (intracellular)
   Genes: Ping_1922
   KEGG R09543

11. dethiobiotin:sulfur sulfurtransferase, EC 2.8.1.6
   2 H(+) + dethiobiotin(1-) + 2 S-adenosyl-L-methionine + 2 e(-) + a sulfur acceptor <=> biotin + 2 5'-deoxyadenosine + 2 L-methionine zwitterion  (intracellular)
   Genes: Ping_1924
   KEGG R01078

12. malonyl-[acyl-carrier protein]-methyl-ester:malonyl-[acyl-carrier protein] C-acyltransferase, EC 2.3.1.179, 2.3.1.41
   CO(2) + holo-[acyl-carrier protein] + 3-Ketoglutaryl-[acp] methyl ester <=> carboxyacetyl-[acyl-carrier protein] + Malonyl-[acp] methyl ester  (intracellular)
   Genes: Ping_1995 or Ping_1091
   KEGG R10115

13. 3-hydroxyglutaryl-[acp]-methyl-ester:NADP+ oxidoreductase, EC 1.1.1.100
   H(+) + NADPH + 3-Ketoglutaryl-[acp] methyl ester <=> NADP(+) + 3-Hydroxyglutaryl-[acp] methyl ester  (intracellular)
   Genes: Ping_1089
   KEGG R10116

14. 3-hydroxyglutaryl-[acp]-methyl-ester hydro-lyase, EC 4.2.1.59
   H2O + Enoylglutaryl-[acp] methyl ester <=> 3-Hydroxyglutaryl-[acp] methyl ester  (intracellular)
   Genes: Ping_2965
   KEGG R10117

15. 3-hydroxypimeloyl-[acp]-methyl-ester:NADP+ oxidoreductase, EC 1.1.1.100
   H(+) + NADPH + 3-Ketopimeloyl-[acp] methyl ester <=> NADP(+) + 3-Hydroxypimeloyl-[acp] methyl ester  (intracellular)
   Genes: Ping_1089
   KEGG R10120

16. 3-hydroxypimeloyl-[acp]-methyl-ester hydro-lyase, EC 4.2.1.59
   H2O + Enoylpimeloyl-[acp] methyl ester <=> 3-Hydroxypimeloyl-[acp] methyl ester  (intracellular)
   Genes: Ping_2965
   KEGG R10121

Genes: Ping_0219, Ping_1924, Ping_1921, MetaCyc_GJBJ_2006_MONOMER, Ping_1925, MetaCyc_GJBJ_56_MONOMER, MetaCyc_GJBJ_2010_MONOMER, Ping_1923, MetaCyc_GJBJ_2008_MONOMER, Ping_3200, Ping_1922, Ping_1089, Ping_2965, Ping_1995, Ping_1091, MetaCyc_GJBJ_2577_MONOMER